A KEGG organism pathway
Organism: Bacillus amyloliquefaciens LFB112 (Prokaryotes > Bacteria > Bacilli > Bacillus)
Genes are placed on KEGG's reference pathway by orthology. The organism may not use every step.

## Reactions
- di-trans,poly-cis-Undecaprenyl diphosphate => di-trans,poly-cis-Undecaprenyl phosphate. di-trans,poly-cis-Undecaprenyl diphosphate + H2O <=> di-trans,poly-cis-Undecaprenyl phosphate + Orthophosphate (R05627, EC 3.6.1.27). Catalysed by undecaprenyl-diphosphatase: U722_15230; undecaprenyl-diphosphatase: U722_18085.
- UDP-N-acetyl-D-glucosamine + di-trans,poly-cis-Undecaprenyl phosphate => beta-GlcNAc-P-undecaprenol. UDP-N-acetyl-D-glucosamine + di-trans,poly-cis-Undecaprenyl phosphate <=> UDP + beta-GlcNAc-P-undecaprenol (R12808). Catalysed by lipoteichoic acid polyisoprenyl-phosphate beta-N-acetylglucosaminyltransferase: U722_04335.
- beta-GlcNAc-P-undecaprenol + Polyglycerolphosphate lipoteichoic acid => (DAG)1 (Glc)2 (GlcNAc)1 (Gro)2 (*)1 (P)2. n beta-GlcNAc-P-undecaprenol + Polyglycerolphosphate lipoteichoic acid <=> n di-trans,poly-cis-Undecaprenyl phosphate + G13185 (R12811). Catalysed by lipoteichoic acid glycosylation protein: U722_04340.
- D-Alanine + (DAG)1 (Glc)2 (GlcNAc)1 (Gro)2 (*)1 (P)2 => (Ala)1 (DAG)1 (Glc)2 (GlcNAc)1 (Gro)2 (*)1 (P)2. ATP + D-Alanine + G13185 <=> AMP + Diphosphate + G13186 (R12812, EC 6.1.1.13). Catalysed by D-alanine--poly(phosphoribitol) ligase subunit 1: U722_19015; membrane protein involved in D-alanine export: U722_19020; D-alanine transfer protein: U722_19030; D-alanine--poly(phosphoribitol) ligase subunit 2: U722_19025.
- D-Alanine + (DAG)1 (Gal)2 (Glc)1 (Gro)2 (*)1 (P)2 => (Ala)1 (DAG)1 (Gal)2 (Glc)1 (Gro)2 (*)1 (P)2. ATP + D-Alanine + G13192 <=> AMP + Diphosphate + G13193 (R12904, EC 6.1.1.13). Catalysed by D-alanine--poly(phosphoribitol) ligase subunit 1: U722_19015; membrane protein involved in D-alanine export: U722_19020; D-alanine transfer protein: U722_19030; D-alanine--poly(phosphoribitol) ligase subunit 2: U722_19025.
- UDP-N-acetyl-D-glucosamine + di-trans,poly-cis-Undecaprenyl phosphate => N-Acetyl-alpha-D-glucosaminyl-diphospho-ditrans,octacis-undecaprenol. UDP-N-acetyl-D-glucosamine + di-trans,poly-cis-Undecaprenyl phosphate <=> N-Acetyl-alpha-D-glucosaminyl-diphospho-ditrans,octacis-undecaprenol + UMP (R12859, EC 2.7.8.33). Catalysed by UDP-GlcNAc:undecaprenyl-phosphate/decaprenyl-phosphate GlcNAc-1-phosphate transferase: U722_17530.
- N-Acetyl-alpha-D-glucosaminyl-diphospho-ditrans,octacis-undecaprenol + UDP-N-acetyl-D-mannosamine => N-Acetyl-beta-D-mannosaminyl-(1->4)-N-acetyl-alpha-D-glucosaminyl-diphospho-ditrans,octacis-undecaprenol. UDP-N-acetyl-D-mannosamine + N-Acetyl-alpha-D-glucosaminyl-diphospho-ditrans,octacis-undecaprenol <=> N-Acetyl-beta-D-mannosaminyl-(1->4)-N-acetyl-alpha-D-glucosaminyl-diphospho-ditrans,octacis-undecaprenol + UDP (R06129, EC 2.4.1.187). Catalysed by N-acetylglucosaminyldiphosphoundecaprenol N-acetyl-beta-D-mannosaminyltransferase: U722_17630.
- N-Acetyl-beta-D-mannosaminyl-(1->4)-N-acetyl-alpha-D-glucosaminyl-diphospho-ditrans,octacis-undecaprenol + CDP-glycerol => 4-O-[(2R)-1-Glycerophospho]-N-acetyl-beta-D-mannosaminyl-(1->4)-N-acetyl-alpha-D-glucosaminyl-diphospho-ditrans,octacis-undecaprenol. CDP-glycerol + N-Acetyl-beta-D-mannosaminyl-(1->4)-N-acetyl-alpha-D-glucosaminyl-diphospho-ditrans,octacis-undecaprenol <=> CMP + 4-O-[(2R)-1-Glycerophospho]-N-acetyl-beta-D-mannosaminyl-(1->4)-N-acetyl-alpha-D-glucosaminyl-diphospho-ditrans,octacis-undecaprenol (R12860, EC 2.7.8.44). Catalysed by teichoic acid glycerol-phosphate primase: U722_17635.
- CDP-glycerol + 4-O-[(2R)-1-Glycerophospho]-N-acetyl-beta-D-mannosaminyl-(1->4)-N-acetyl-alpha-D-glucosaminyl-diphospho-ditrans,octacis-undecaprenol => PolyGroP-WTA. n CDP-glycerol + 4-O-[(2R)-1-Glycerophospho]-N-acetyl-beta-D-mannosaminyl-(1->4)-N-acetyl-alpha-D-glucosaminyl-diphospho-ditrans,octacis-undecaprenol <=> n CMP + PolyGroP-WTA (R12861, EC 2.7.8.12). Catalysed by CDP-glycerol glycerophosphotransferase: U722_17615.
- D-Alanine + alpha-Glycosylated WTA => (Ala)1 (Glc)1 (GlcNAc)1 (Gro)2 (ManNAc)1 (*)1 (P)2 (PP-Und)1. ATP + D-Alanine + alpha-Glycosylated WTA <=> AMP + Diphosphate + G13180 (R12863, EC 6.1.1.13). Catalysed by D-alanine--poly(phosphoribitol) ligase subunit 1: U722_19015; membrane protein involved in D-alanine export: U722_19020; D-alanine transfer protein: U722_19030; D-alanine--poly(phosphoribitol) ligase subunit 2: U722_19025.
- D-Alanine + beta-Glycosylated WTA => (Ala)1 (Glc)1 (GlcNAc)1 (Gro)1 (ManNAc)1 (Rib-ol)2 (*)1 (P)3 (PP-Und)1. ATP + D-Alanine + beta-Glycosylated WTA <=> AMP + Diphosphate + G13171 (R12867, EC 6.1.1.13). Catalysed by D-alanine--poly(phosphoribitol) ligase subunit 1: U722_19015; membrane protein involved in D-alanine export: U722_19020; D-alanine transfer protein: U722_19030; D-alanine--poly(phosphoribitol) ligase subunit 2: U722_19025.
- D-Alanine + alpha-O-GlcNAcylated WTA => (Ala)1 (GlcNAc)2 (Gro)2 (ManNAc)1 (Rib-ol)1 (*)1 (P)3 (PP-Und)1. ATP + D-Alanine + alpha-O-GlcNAcylated WTA <=> AMP + Diphosphate + G13175 (R12871, EC 6.1.1.13). Catalysed by D-alanine--poly(phosphoribitol) ligase subunit 1: U722_19015; membrane protein involved in D-alanine export: U722_19020; D-alanine transfer protein: U722_19030; D-alanine--poly(phosphoribitol) ligase subunit 2: U722_19025.
- D-Alanine + beta-O-GlcNAcylated WTA => (Ala)1 (GlcNAc)2 (Gro)2 (ManNAc)1 (Rib-ol)1 (*)1 (P)3 (PP-Und)1. ATP + D-Alanine + beta-O-GlcNAcylated WTA <=> AMP + Diphosphate + G13177 (R12873, EC 6.1.1.13). Catalysed by D-alanine--poly(phosphoribitol) ligase subunit 1: U722_19015; membrane protein involved in D-alanine export: U722_19020; D-alanine transfer protein: U722_19030; D-alanine--poly(phosphoribitol) ligase subunit 2: U722_19025.
- D-Alanine + (GlcNAc)2 (Gro)2 (ManNAc)1 (Rib-ol)1 (*)1 (P)3 (PP-Und)1 => (Ala)1 (GlcNAc)2 (Gro)2 (ManNAc)1 (Rib-ol)1 (*)1 (P)3 (PP-Und)1. ATP + D-Alanine + G13178 <=> AMP + Diphosphate + G13179 (R12875, EC 6.1.1.13). Catalysed by D-alanine--poly(phosphoribitol) ligase subunit 1: U722_19015; membrane protein involved in D-alanine export: U722_19020; D-alanine transfer protein: U722_19030; D-alanine--poly(phosphoribitol) ligase subunit 2: U722_19025.
- UDP-D-glucose + 1,2-Diacyl-sn-glycerol => beta-Glc-DAG. UDP-D-glucose + 1,2-Diacyl-sn-glycerol <=> UDP + beta-Glc-DAG (R12898, EC 2.4.1.315). Catalysed by processive 1,2-diacylglycerol beta-glucosyltransferase: U722_10970.
- UDP-D-glucose + beta-Glc-DAG => Glc2-DAG. UDP-D-glucose + beta-Glc-DAG <=> UDP + Glc2-DAG (R12899, EC 2.4.1.315). Catalysed by processive 1,2-diacylglycerol beta-glucosyltransferase: U722_10970.
- Phosphatidylglycerol + Glc2-DAG => GroP-Glc2DAG. Phosphatidylglycerol + Glc2-DAG <=> 1,2-Diacyl-sn-glycerol + GroP-Glc2DAG (R12900, EC 2.7.8.20). Catalysed by lipoteichoic acid synthase: U722_03690, U722_03955, U722_16380.
- Phosphatidylglycerol + GroP-Glc2DAG => Polyglycerolphosphate lipoteichoic acid. n Phosphatidylglycerol + GroP-Glc2DAG <=> n 1,2-Diacyl-sn-glycerol + Polyglycerolphosphate lipoteichoic acid (R12901). Catalysed by lipoteichoic acid synthase: U722_03690, U722_03955, U722_16380.
- Phosphatidylglycerol + GroP-Gal-Glc-DAG => Polyglycerolphosphate lipoteichoic acid. n Phosphatidylglycerol + GroP-Gal-Glc-DAG <=> n 1,2-Diacyl-sn-glycerol + Polyglycerolphosphate lipoteichoic acid (R12813). Catalysed by lipoteichoic acid synthase: U722_03690, U722_03955, U722_16380.

## Other genes on the map
- U722_17525: LytR family transcriptional regulator [K01005; EC 2.7.8.-]
- U722_17590: transcriptional regulator [K01005; EC 2.7.8.-]
- U722_17680: LytR family transcriptional regulator [K01005; EC 2.7.8.-]

Name of this pathway: Teichoic acid biosynthesis - Bacillus amyloliquefaciens LFB112
KEGG pathway bamf00552
Class: Metabolism > Glycan biosynthesis and metabolism
